Methylglyoxal Metabolism in an organism or community that the file does not name
Subsystem of mutant_bioA (IdunBurgos/SteadierCom-Case-Studies), a genome-scale metabolic model of an organism or community that the file does not name. It holds 9 reactions and 10 genes.
The model file names no subsystems; reactions are grouped by the subsystem or pathway that their identifiers have in BiGG, VMH, KEGG or MetaCyc, so a group may be only a fragment of its pathway.

- Dihydroxyacetone phosphate -> Methylglyoxal + Phosphate in the cytosol. Methylglyoxal synthase (EC 4.2.3.3), encoded by mgsA.
- Reduced glutathione + Methylglyoxal -> (R)-S-Lactoylglutathione in the cytosol. Lactoylglutathione lyase (EC 4.4.1.5), encoded by gloA.
- H2O + (R)-S-Lactoylglutathione -> Reduced glutathione + H+ + D-Lactate in the cytosol. Hydroxyacylglutathione hydrolase (EC 3.1.2.6), encoded by gloB.
- H2O + Methylglyoxal -> H+ + D-Lactate in the cytosol. Glyoxalase III (EC 4.2.1.130), encoded by hchA.
- H+ + Methylglyoxal + NADPH -> Acetol cytosol + NADP+ in the cytosol. Aldose reductase (methylglyoxal) (EC 1.1.1.-), encoded by dkgA or dkgB or yeaE or gpr.
- H+ + Methylglyoxal + NADPH -> L-Lactaldehyde + NADP+ in the cytosol. L-Lactaldehyde:NADP+ 1-oxidoreductase (EC 1.1.1.283, 1.2.1.49), no gene assigned.
- H+ + Methylglyoxal + NADH -> D-Lactaldehyde + NAD+ in the cytosol. D-Lactaldehyde:NAD+ 1-oxidoreductase (EC 1.1.1.79, 1.1.1.78), encoded by gldA.
- H+ + Methylglyoxal + NADH -> Acetol cytosol + NAD+ in the cytosol. Aldose reductase (methylglyoxal) (nadh), encoded by ydjG.
- Aminoacetone + H2O + O2 -> Hydrogen peroxide + Methylglyoxal + Ammonium in the cytosol. Aminoacetone:oxygen oxidoreductase(deaminating)(flavin-containing) (EC 1.4.3.4, 1.4.3.21, 1.4.3.6), no gene assigned.

Genes: mgsA, gloA, hchA, gloB, dkgA, dkgB, yeaE, gpr, gldA, ydjG